Glycerophospholipid metabolism in an organism or community that the file does not name
Subsystem of HOT1A3_4OrMore_gapfill_model_SEED_model (wosnat/HOT1A3-model), a genome-scale metabolic model of an organism or community that the file does not name. It holds 6 reactions and 5 genes.
The model file names no subsystems; reactions are grouped by the subsystem or pathway that their identifiers have in BiGG, VMH, KEGG or MetaCyc, so a group may be only a fragment of its pathway.

- H2O + Glycerophosphocholine -> H+ + Glycerol-3-phosphate + Choline in the cytosol_0. sn-Glycero-3-phosphocholine glycerophosphohydrolase (EC 3.1.4.2, 3.1.4.46), encoded by ACZ81_RS02170 or ACZ81_RS05940.
- FAD + H+ + Glycerol-3-phosphate <-> Glycerone-phosphate + FADH2 in the cytosol_0. sn-Glycerol-3-phosphate:(acceptor) 2-oxidoreductase (EC 1.1.5.3, 1.1.99.5), encoded by ACZ81_RS01025.
- NADP + Glycerol-3-phosphate <-> NADPH + H+ + Glycerone-phosphate in the cytosol_0. sn-Glycerol-3-phosphate:NADP+ 2-oxidoreductase (EC 1.1.1.94), encoded by ACZ81_RS02135.
- NAD + Glycerol-3-phosphate <-> NADH + H+ + Glycerone-phosphate in the cytosol_0. sn-Glycerol-3-phosphate:NAD+ 2-oxidoreductase (EC 1.1.1.8, 1.1.1.94), encoded by ACZ81_RS02135.
- H2O + Glycerophosphoethanolamine -> H+ + Glycerol-3-phosphate + Aminoethanol in the cytosol_0. sn-Glycero-3-phosphoethanolamine glycerophosphohydrolase (EC 3.1.4.2, 3.1.4.46), encoded by ACZ81_RS05940 or ACZ81_RS02170.
- H+ + ps_BS -> CO2 + Phosphatidylethanolamine in the cytosol_0. Phsophatidyl-L-serine carboxy-lyase (EC 4.1.1.65), encoded by ACZ81_RS02180.